Fatty Acid Metabolism in an organism or community that the file does not name
Subsystem of 2774_or_mb1_mdr_rdr_dp_mb2_lib_bz_fix (JorgeAEP/JorgeEspejel_MasterThesis), a genome-scale metabolic model of an organism or community that the file does not name. It holds 15 reactions and 2 genes.
The model file names no subsystems; reactions are grouped by the subsystem or pathway that their identifiers have in BiGG, VMH, KEGG or MetaCyc, so a group may be only a fragment of its pathway.

1. 3 hydroxyacyl CoA dehydratase  3 hydroxy  11Z  octadecenyl CoA
   3 hydroxy 11Z octadecenyl CoA <=> H2O + Trans cis octadeca 2 11 dienoyl CoA  (cytosol)

2. Acyl CoA dehydrogenase  vaccenyl CoA
   FAD + Vaccenyl coenzyme A <=> FADH2 + Trans cis octadeca 2 11 dienoyl CoA  (cytosol)

3. Fatty acid CoA ligase  octadecenoate transport via vectoral Co A coupling
   ATP [cytosol] + CoA [cytosol] + H+ [periplasm] + Vaccenic acid [periplasm] => AMP [cytosol] + H+ [cytosol] + Diphosphate [cytosol] + Vaccenyl coenzyme A [cytosol]

4. 3 hydroxyacyl CoA dehydrogenase  3 oxo  11Z  octadecenyl CoA
   3 hydroxy 11Z octadecenyl CoA + NAD+ => 3 oxo 11Z octadecenyl CoA + H+ + NADH  (cytosol)

5. Acetyl CoA C acyltransferase  cis hexadec 9 enoyl CoA
   3 oxo 11Z octadecenyl CoA + CoA => Acetyl-CoA + Hexadecenoyl-CoA (n-C16:1CoA)  (cytosol)

6. Fatty acid synthase  n C80   lumped reaction, EC 2.3.1.85
   Acetyl-CoA + 8 H+ + 3 Malonyl CoA + 6 NADPH => 3 CO2 + 4 CoA + 2 H2O + 6 NADP+ + Octanoate (n-C8:0)  (cytosol)
   Genes: LFDGHD_00525 or LFDGHD_03930
   MetaNetX MNXR99416

7. Fatty acid synthase  n C100, EC 2.3.1.85
   3 H+ + Malonyl CoA + 2 NADPH + Octanoate (n-C8:0) => CO2 + CoA + Decanoate (n-C10:0) + H2O + 2 NADP+  (cytosol)
   Genes: LFDGHD_00525 or LFDGHD_03930
   MetaNetX MNXR99382

8. Fatty acid synthase  n C120, EC 2.3.1.85
   Decanoate (n-C10:0) + 3 H+ + Malonyl CoA + 2 NADPH => CO2 + CoA + Dodecanoate (n-C12:0) + H2O + 2 NADP+  (cytosol)
   Genes: LFDGHD_00525 or LFDGHD_03930
   MetaNetX MNXR99386

9. Fatty acid synthase  n C140, EC 2.3.1.85
   Dodecanoate (n-C12:0) + 3 H+ + Malonyl CoA + 2 NADPH => CO2 + CoA + H2O + 2 NADP+ + Tetradecanoate (n-C14:0)  (cytosol)
   Genes: LFDGHD_00525 or LFDGHD_03930
   MetaNetX MNXR99390

10. Fatty acid synthase  n C160, EC 2.3.1.85
   3 H+ + Malonyl CoA + 2 NADPH + Tetradecanoate (n-C14:0) => CO2 + CoA + H2O + Hexadecanoate (n-C16:0) + 2 NADP+  (cytosol)
   Genes: LFDGHD_00525 or LFDGHD_03930
   MetaNetX MNXR99396

11. Fatty acid synthase  n C180, EC 2.3.1.85
   3 H+ + Hexadecanoate (n-C16:0) + Malonyl CoA + 2 NADPH => CO2 + CoA + H2O + 2 NADP+ + Octadecanoate (n-C18:0)  (cytosol)
   Genes: LFDGHD_00525 or LFDGHD_03930
   MetaNetX MNXR99402

12. Fatty acid oxidation (octadecanoate)
   ATP + 9 CoA + 8 FAD + 8 H2O + 8 NAD+ + Octadecanoate (n-C18:0) => 9 Acetyl-CoA + AMP + 8 FADH2 + 8 H+ + 8 NADH + Diphosphate  (cytosol)
   MetaNetX MNXR99259

13. Fatty acid synthase  n C181
   4 H+ + Hexadecanoate (n-C16:0) + Malonyl CoA + 3 NADPH + O2 => CO2 + CoA + 3 H2O + 3 NADP+ + Octadecenoate (n-C18:1)  (cytosol)
   Genes: LFDGHD_00525
   MetaNetX MNXR99406

14. Fatty acid synthase  n C161
   4 H+ + Malonyl CoA + 3 NADPH + O2 + Tetradecanoate (n-C14:0) => CO2 + CoA + 3 H2O + Hexadecenoate (n-C16:1) + 3 NADP+  (cytosol)
   Genes: LFDGHD_00525
   MetaNetX MNXR99400

15. HDECH
   1-hexadecanoyl-sn-glycerol 3-phosphate + H2O <=> Glycerol 3-phosphate + 3 H+ + Hexadecenoate (n-C16:1)  (cytosol)

Genes: LFDGHD_00525, LFDGHD_03930